output_orthofinder_from_IAI1 (PaulineGHG/aucomana): octanoyl-[acyl-carrier protein] biosynthesis (mitochondria, yeast)
Organism: an organism or community that the file does not name
8 reactions and 5 genes.

1. acetoacetyl-[acyl-carrier protein] reductase
   an acetoacetyl-[acp] + NADPH + H+ → a (3R)-3-hydroxybutanoyl-[acp] + NADP+  (cytosol)
   Genes: CP000802_1_1210

2. (3R)-3-hydroxybutanoyl-[acyl-carrier-protein] hydratase
   a (3R)-3-hydroxybutanoyl-[acp] → H2O + a (2E)-but-2-enoyl-[acp]  (cytosol)
   Genes: CP000802_1_1059

3. 3-oxo-hexanoyl-[acyl-carrier protein] synthase
   a butanoyl-[acp] + a malonyl-[acp] + H+ → a 3-oxohexanoyl-[acp] + CO2 + a soluble [acyl-carrier protein]  (cytosol)
   Genes: (CP000802_1_1208) or (CP000802_1_2463) or (CP000802_1_1212)

4. 3-hydroxyhexanoyl-[acyl-carrier protein] reductase
   a 3-oxohexanoyl-[acp] + NADPH + H+ → a (3R)-3-hydroxyhexanoyl-[acp] + NADP+  (cytosol)
   Genes: CP000802_1_1210

5. beta-hydroxydecanoyl thioester dehydrase
   a (3R)-3-hydroxyhexanoyl-[acp] → a (2E)-hex-2-enoyl-[acp] + H2O  (cytosol)
   Genes: CP000802_1_1059

6. 3-oxo-octanoyl-[acyl-carrier protein] synthase
   a hexanoyl-[acp] + a malonyl-[acp] + H+ → a 3-oxooctanoyl-[acp] + CO2 + a soluble [acyl-carrier protein]  (cytosol)
   Genes: (CP000802_1_1208) or (CP000802_1_1212) or (CP000802_1_2463)

7. 3-oxo-octanoyl-[acyl-carrier protein] reductase
   a 3-oxooctanoyl-[acp] + H+ + NADPH → NADP+ + a (3R)-3-hydroxyoctanoyl-[acp]  (cytosol)
   Genes: CP000802_1_1210

8. beta-hydroxydecanoyl thioester dehydrase
   a (3R)-3-hydroxyoctanoyl-[acp] → a (2E)-oct-2-enoyl-[acp] + H2O  (cytosol)
   Genes: CP000802_1_1059